376_genome (pavan-kumar-s/community_modelling): adenosine nucleotides degradation I
Organism: an organism or community that the file does not name
17 reactions and 2 genes.

- H2O + AMP => Phosphate + Adenosine in the cytosol. Adenosine 5'-monophosphate phosphohydrolase (EC 3.1.3.5), encoded by NODE_7_271597_270839.
- H2O + CMP => Phosphate + Cytidine in the cytosol. Cytidine-5'-monophosphate phosphohydrolase (EC 3.1.3.5), encoded by NODE_7_271597_270839.
- H2O + UMP => Phosphate + Uridine in the cytosol. Uridine 5'-monophosphate phosphohydrolase (EC 3.1.3.5), encoded by NODE_7_271597_270839.
- H2O + IMP => Phosphate + Inosine in the cytosol. Inosine 5'-monophosphate phosphohydrolase (EC 3.1.3.5), encoded by NODE_7_271597_270839.
- H2O + NAD + IMP <=> H+ + NADH + XMP in the cytosol. IMP:NAD+ oxidoreductase (EC 1.1.1.205, 1.2.1.14), encoded by NODE_12_34582_33116.
- H2O + XMP => Phosphate + Xanthosine in the cytosol. Xanthosine 5'-phosphate phosphohydrolase (EC 3.1.3.5), encoded by NODE_7_271597_270839.
- H2O + GMP => Phosphate + Guanosine in the cytosol. Guanosine 5'-monophosphate phosphohydrolase (EC 3.1.3.5), encoded by NODE_7_271597_270839.
- H2O + dTMP => Phosphate + Thymidine in the cytosol. Thymidylate 5'-phosphohydrolase (EC 3.1.3.5), encoded by NODE_7_271597_270839.
- H2O + dCMP => Phosphate + Deoxycytidine in the cytosol. 2'-Deoxycytidine 5'-monophosphate phosphohydrolase (EC 3.1.3.5), encoded by NODE_7_271597_270839.
- H2O + dGMP => Phosphate + Deoxyguanosine in the cytosol. 2'-Deoxyguanosine 5'-monophosphate phosphohydrolase (EC 3.1.3.5), encoded by NODE_7_271597_270839.
- H2O + dAMP => Phosphate + Deoxyadenosine in the cytosol. 2'-Deoxyadenosine 5'-monophosphate phosphohydrolase (EC 3.1.3.5), encoded by NODE_7_271597_270839.
- H2O + dUMP => Phosphate + Deoxyuridine in the cytosol. 2'-Deoxyuridine 5'-monophosphate phosphohydrolase (EC 3.1.3.5), encoded by NODE_7_271597_270839.
- H2O + Nicotinamide ribonucleotide => Phosphate + N-Ribosylnicotinamide in the cytosol. Nicotinamide ribonucleotide phosphohydrolase (EC 3.1.3.5), encoded by NODE_7_271597_270839.
- H2O + Nicotinate ribonucleotide => Phosphate + Nicotinate D-ribonucleoside in the cytosol. Nicotinate D-ribonucleotide phosphohydrolase (EC 3.1.3.5), encoded by NODE_7_271597_270839.
- H2O + 5'-Ribonucleotide => H+ + Phosphate + Ribonucleoside in the cytosol. 5'-ribonucleotide phosphohydrolase (EC 3.1.3.5), encoded by NODE_7_271597_270839.
- H2O + dIMP => Phosphate + Deoxyinosine in the cytosol. 5'-nucleotidase (dIMP) (EC 3.1.3.5), encoded by NODE_7_271597_270839.
- H2O + NAD + 6-Thioinosine 5'-monophosphate <=> H+ + NADH + 6-Thioxanthine 5'-monophosphate in the cytosol. 6-thioinosine 5'-monophosphate:NAD+ oxidoreductase (EC 1.1.1.205, 1.2.1.14), encoded by NODE_12_34582_33116.

Genes: NODE_7_271597_270839, NODE_12_34582_33116